Carbon fixation in photosynthetic organisms in an organism or community that the file does not name
Subsystem of gapfilled_cpd00037_c0 (C-CoMP-STC/GEM-mit1002), a genome-scale metabolic model of an organism or community that the file does not name. It holds 4 reactions and 3 genes.
The model file names no subsystems; reactions are grouped by the subsystem or pathway that their identifiers have in BiGG, VMH, KEGG or MetaCyc, so a group may be only a fragment of its pathway.

- ATP + D-Ribulose5-phosphate -> ADP + H+ + D-Ribulose 1,5-bisphosphate in the cytosol. ATP:D-ribulose-5-phosphate 1-phosphotransferase (EC 2.7.1.19), encoded by 3845.
- Sedoheptulose 1,7-bisphosphate <-> Glycerone-phosphate + D-Erythrose4-phosphate in the cytosol. Sedoheptulose 1,7-bisphosphate D-glyceraldehyde-3-phosphate-lyase (EC 4.1.2.-, 4.1.2.13), encoded by 842.
- D-fructose-6-phosphate + Glyceraldehyde3-phosphate <-> D-Xylulose5-phosphate + D-Erythrose4-phosphate in the cytosol. D-Fructose 6-phosphate:D-glyceraldehyde-3-phosphate glycolaldehyde transferase (EC 2.2.1.1), encoded by 839.
- Phosphate + 6-O-phosphonato-beta-D-fructofuranose -> H2O + Acetylphosphate + D-Erythrose4-phosphate in the cytosol. D-fructose-6-phosphate D-erythrose-4-phosphate-lyase (adding phosphate, acetyl-phosphate-forming) (EC 4.1.2.22), no gene assigned.

Genes: 3845, 842, 839